One subsystem of Lactobacillus casei (jmcamza/biotech-strains-gems), a genome-scale metabolic model of Lacticaseibacillus casei: 5 reactions and 6 genes.
The model file names no subsystems; reactions are grouped by the subsystem or pathway that their identifiers have in BiGG, VMH, KEGG or MetaCyc, so a group may be only a fragment of its pathway.

- L-Malate + NAD+ => CO2 + NADH + Pyruvate in the cytosol. Malic enzyme (NAD) (EC 1.1.1.39), encoded by WP_087911693.1 or WP_087913177.1.
- L-Malate + NADP+ => CO2 + NADPH + Pyruvate in the cytosol. Malic enzyme (NADP) (EC 1.1.1.40), encoded by WP_087913177.1.
- H2O + Diphosphate => H+ + 2 Phosphate in the cytosol. Inorganic diphosphatase (EC 3.6.1.1), encoded by WP_087911720.1 or WP_087912138.1 or WP_087912888.1.
- H2O + Inorganic triphosphate => H+ + Phosphate + Diphosphate in the cytosol. Inorganic triphosphatase (EC 3.6.1.25), encoded by WP_087912888.1.
- ATP + Oxaloacetate => ADP + CO2 + Phosphoenolpyruvate in the cytosol. Phosphoenolpyruvate carboxykinase (EC 4.1.1.49), encoded by WP_087912376.1.

Genes: WP_087911693.1, WP_087913177.1, WP_087911720.1, WP_087912138.1, WP_087912888.1, WP_087912376.1

Subsystem: Anaplerotic Reactions